One subsystem of Model Exported from COBRA Toolbox (Ampholyt/ppa-yli-comparison), a genome-scale metabolic model of Yarrowia lipolytica CLIB122: 3 reactions and 3 genes.

1. nitrilase, EC 3.5.5.1
   2 H2O + Indole 3 acetonitrile → Indole 3 acetate + Ammonium  (cytoplasm)
   Genes: COBRAProtein82 [YALI0B07359g] or COBRAProtein629 [YALI0F29139g]

2. urea carboxylase, EC 6.3.4.6
   ATP + Bicarbonate + Urea ⇌ H + Phosphate + ADP + Allophanate  (cytoplasm)
   Genes: COBRAProtein379 [YALI0E07271g]

3. allophanate hydrolase, EC 3.5.1.54
   H2O + 3 H + Allophanate → 2 CO2 + 2 Ammonium  (cytoplasm)
   Genes: COBRAProtein379 [YALI0E07271g]

Subsystem: Nitrogen Metabolism